One subsystem of Plasmodium falciparum 3D7_GCF_000002765.6.faa (wupeng1998/PEAR), a genome-scale metabolic model of Plasmodium falciparum 3D7: 5 reactions and 3 genes.
The model file names no subsystems; reactions are grouped by the subsystem or pathway that their identifiers have in BiGG, VMH, KEGG or MetaCyc, so a group may be only a fragment of its pathway.

reaction | equation | compartment | EC | gene rule | PMID
Glycine hydroxymethyltransferase, reversible | L-Serine + 5,6,7,8-Tetrahydrofolate <=> Glycine + H2O + 5,10-Methylenetetrahydrofolate | cytosol | 2.1.2.1 | XP_001348708.1 or XP_001350750.1 | -
Glycine C-acetyltransferase | Acetyl-CoA + Glycine <=> L-2-Amino-3-oxobutanoate + Coenzyme A | cytosol | 2.3.1.29, 2.3.1.37 | - | -
Glycerate kinase | ATP + (R)-Glycerate => D-Glycerate 2-phosphate + ADP + H+ | cytosol | 2.7.1.165, 2.7.1.31 | XP_001350228.1 | -
Homoserine dehydrogenase  NADH   irreversible | L-Aspartate 4-semialdehyde + H+ + Nicotinamide adenine dinucleotide - reduced => L-Homoserine + Nicotinamide adenine dinucleotide | cytosol | 1.1.1.3 | - | -
L-threonine dehydrogenase | Nicotinamide adenine dinucleotide + L-Threonine => L-2-Amino-3-oxobutanoate + H+ + Nicotinamide adenine dinucleotide - reduced | cytosol | 1.1.1.103 | - | -

Genes: XP_001348708.1, XP_001350750.1, XP_001350228.1

Subsystem: Glycine and Serine Metabolism